One subsystem of BP (cumbof/muODE), a genome-scale metabolic model of an organism or community that the file does not name: 5 reactions and 3 genes.

1. murein D,D-carboxypeptidase (murein5p5p) (periplasm), EC 3.4.16.4
   H2O + two linked disacharide pentapeptide murein units (uncrosslinked, middle of chain) <-> D-Alanine + two linked disacharide pentapeptide and tetrapeptide murein units (uncrosslinked, middle of chain)  (cytosol)
   Genes: ABXX02000001_1_454 or ABXX02000002_1_388 or ABXX02000004_1_55

2. murein D,D-carboxypeptidase (murein5px4p) (periplasm), EC 3.4.16.4
   D-Alanine + two disacharide linked murein units, tetrapeptide corsslinked tetrapeptide (A2pm->D-ala) (middle of chain) -> H2O + two disacharide linked murein units, pentapeptide crosslinked tetrapeptide (A2pm->D-ala) (middle of chain)  (cytosol)
   Genes: ABXX02000001_1_454 or ABXX02000002_1_388 or ABXX02000004_1_55

3. murein D,D-carboxypeptidase (murein5px4px4p) (periplasm), EC 3.4.16.4
   D-Alanine + three disacharide linked murein units (tetrapeptide crosslinked tetrapeptide (A2pm->D-ala) & tetrapeptide corsslinked tetrapeptide (A2pm->D-ala)) (middle of chain) -> H2O + three disacharide linked murein units (pentapeptide crosslinked tetrapeptide (A2pm->D-ala) tetrapeptide corsslinked tetrapeptide (A2pm->D-ala)) (middle of chain)  (cytosol)
   Genes: ABXX02000001_1_454 or ABXX02000002_1_388 or ABXX02000004_1_55

4. murein D,D-carboxypeptidase (murein5p4p) (periplasm), EC 3.4.16.4
   H2O + two linked disacharide pentapeptide and tetrapeptide murein units (uncrosslinked, middle of chain) <-> D-Alanine + two linked disacharide tetrapeptide murein units (uncrosslinked, middle of chain)  (cytosol)
   Genes: ABXX02000001_1_454 or ABXX02000002_1_388 or ABXX02000004_1_55

5. murein D,D-carboxypeptidase (murein5p3p) (periplasm), EC 3.4.16.4
   H2O + two linked disacharide pentapeptide and tripeptide murein units (uncrosslinked, middle of chain) <-> D-Alanine + two linked disacharide tetrapeptide and tripeptide murein units (uncrosslinked, middle of chain)  (cytosol)
   Genes: ABXX02000001_1_454 or ABXX02000002_1_388 or ABXX02000004_1_55

Genes: ABXX02000001_1_454, ABXX02000002_1_388, ABXX02000004_1_55

Subsystem: peptidoglycan maturation (meso-diaminopimelate containing)